# Phenylalanine, tyrosine and tryptophan biosynthesis - Klebsiella aerogenes EA1509E
KEGG pathway ear00400
Organism: Klebsiella aerogenes EA1509E (Prokaryotes > Bacteria > Enterobacteria > Klebsiella)
Derived from the reference map by orthology, which does not show that the pathway is active here.
Class: Metabolism > Amino acid metabolism

[Shikimate pathway, phosphoenolpyruvate + erythrose-4P => chorismate (module M00022, complete in this genome)]
Step 1: Phosphoenolpyruvate + D-Erythrose 4-phosphate => 2-Dehydro-3-deoxy-D-arabino-heptonate 7-phosphate. Phosphoenolpyruvate + D-Erythrose 4-phosphate + H2O <=> 2-Dehydro-3-deoxy-D-arabino-heptonate 7-phosphate + Orthophosphate (R01826, EC 2.5.1.54). Catalysed by 3-deoxy-7-phosphoheptulonate synthase: CCG30480, CCG31115, CCG33907.
Step 2: 2-Dehydro-3-deoxy-D-arabino-heptonate 7-phosphate => 3-Dehydroquinate. 2-Dehydro-3-deoxy-D-arabino-heptonate 7-phosphate <=> 3-Dehydroquinate + Orthophosphate (R03083, EC 4.2.3.4). Catalysed by 3-dehydroquinate synthase: CCG32964.
Step 3: 3-Dehydroquinate <=> 3-Dehydroshikimate. 3-Dehydroquinate <=> 3-Dehydroshikimate + H2O (R03084, EC 4.2.1.10). Catalysed by 3-dehydroquinate dehydratase I: CCG31757; 3-dehydroquinate dehydratase II: CCG33059.
Step 4: 3-Dehydroshikimate <=> Shikimate. Shikimate + NADP+ <=> 3-Dehydroshikimate + NADPH + H+ (R02413, EC 1.1.1.25). Catalysed by shikimate dehydrogenase: CCG33043.
Step 5: Shikimate => Shikimate 3-phosphate. ATP + Shikimate <=> ADP + Shikimate 3-phosphate (R02412, EC 2.7.1.71). Catalysed by shikimate kinase: CCG31498, CCG32963.
Step 6: Shikimate 3-phosphate <=> 5-O-(1-Carboxyvinyl)-3-phosphoshikimate. Phosphoenolpyruvate + Shikimate 3-phosphate <=> Orthophosphate + 5-O-(1-Carboxyvinyl)-3-phosphoshikimate (R03460, EC 2.5.1.19). Catalysed by 3-phosphoshikimate 1-carboxyvinyltransferase: CCG30932.
Step 7: 5-O-(1-Carboxyvinyl)-3-phosphoshikimate => Chorismate. 5-O-(1-Carboxyvinyl)-3-phosphoshikimate <=> Chorismate + Orthophosphate (R01714, EC 4.2.3.5). Catalysed by chorismate synthase: CCG28890.

[Tryptophan biosynthesis, chorismate => tryptophan (module M00023, complete in this genome)]
Step 1: Chorismate => Anthranilate. Chorismate + Ammonia <=> Anthranilate + Pyruvate + H2O (R00985, EC 4.1.3.27). Catalysed by anthranilate synthase component I: CCG29653; anthranilate synthase/phosphoribosyltransferase: CCG29652. Alternatively: Chorismate + L-Glutamine <=> Anthranilate + Pyruvate + L-Glutamate (R00986, EC 4.1.3.27). Catalysed by anthranilate synthase component I: CCG29653; anthranilate synthase/phosphoribosyltransferase: CCG29652.
Step 2: Anthranilate <=> N-(5-Phospho-D-ribosyl)anthranilate. N-(5-Phospho-D-ribosyl)anthranilate + Diphosphate <=> Anthranilate + 5-Phospho-alpha-D-ribose 1-diphosphate (R01073, EC 2.4.2.18). Catalysed by anthranilate synthase/phosphoribosyltransferase: CCG29652.
Step 3: N-(5-Phospho-D-ribosyl)anthranilate <=> 1-(2-Carboxyphenylamino)-1-deoxy-D-ribulose 5-phosphate (R03509, EC 5.3.1.24). Catalysed by indole-3-glycerol phosphate synthase / phosphoribosylanthranilate isomerase: CCG29651.
Step 4: 1-(2-Carboxyphenylamino)-1-deoxy-D-ribulose 5-phosphate <=> Indoleglycerol phosphate. 1-(2-Carboxyphenylamino)-1-deoxy-D-ribulose 5-phosphate <=> Indoleglycerol phosphate + CO2 + H2O (R03508, EC 4.1.1.48). Catalysed by indole-3-glycerol phosphate synthase / phosphoribosylanthranilate isomerase: CCG29651.
Step 5: Indoleglycerol phosphate <=> L-Tryptophan. L-Serine + Indoleglycerol phosphate <=> L-Tryptophan + D-Glyceraldehyde 3-phosphate + H2O (R02722, EC 4.2.1.20). Catalysed by tryptophan synthase alpha chain: CCG29649; tryptophan synthase beta chain: CCG29650.

[Phenylalanine biosynthesis, chorismate => phenylpyruvate => phenylalanine (module M00024, complete in this genome)]
Step 1: Chorismate <=> Prephenate (R01715, EC 5.4.99.5). Catalysed by chorismate mutase / prephenate dehydratase: CCG33910; chorismate mutase / prephenate dehydrogenase: CCG33908.
Step 2: Prephenate => Phenylpyruvate. Prephenate <=> Phenylpyruvate + H2O + CO2 (R01373, EC 4.2.1.51, 4.2.1.91). Catalysed by cyclohexadienyl dehydratase: CCG33739; chorismate mutase / prephenate dehydratase: CCG33910.
Step 3: Phenylpyruvate <=> L-Phenylalanine. L-Phenylalanine + 2-Oxoglutarate <=> Phenylpyruvate + L-Glutamate (R00694, EC 2.6.1.1, 2.6.1.57, 2.6.1.9). Catalysed by aspartate aminotransferase: CCG30913; histidinol-phosphate aminotransferase: CCG29199; aromatic-amino-acid transaminase: CCG32299.

[Tyrosine biosynthesis, chorismate => HPP => tyrosine (module M00025, complete in this genome)]
Step 1: Chorismate <=> Prephenate. Reaction R01715 (CCG33910, CCG33908), as in step 1 of module M00024.
Step 2: Prephenate <=> 3-(4-Hydroxyphenyl)pyruvate. Prephenate + NAD+ <=> 3-(4-Hydroxyphenyl)pyruvate + CO2 + NADH + H+ (R01728, EC 1.3.1.12). Catalysed by chorismate mutase / prephenate dehydrogenase: CCG33908.
Step 3: 3-(4-Hydroxyphenyl)pyruvate <=> L-Tyrosine. L-Tyrosine + 2-Oxoglutarate <=> 3-(4-Hydroxyphenyl)pyruvate + L-Glutamate (R00734, EC 2.6.1.1, 2.6.1.57, 2.6.1.9). Catalysed by aspartate aminotransferase: CCG30913; histidinol-phosphate aminotransferase: CCG29199; aromatic-amino-acid transaminase: CCG32299.

[Further reactions]
- Prephenate => L-Arogenate. Oxaloacetate + L-Arogenate <=> L-Aspartate + Prephenate (R01731, EC 2.6.1.57). Catalysed by aromatic-amino-acid transaminase: CCG32299.
- L-Arogenate => L-Phenylalanine. L-Arogenate <=> L-Phenylalanine + H2O + CO2 (R00691, EC 4.2.1.51, 4.2.1.91). Catalysed by cyclohexadienyl dehydratase: CCG33739; chorismate mutase / prephenate dehydratase: CCG33910.
- 3-Dehydroshikimate => 3,4-Dihydroxybenzoate. 3-Dehydroshikimate <=> 3,4-Dihydroxybenzoate + H2O (R01627, EC 4.2.1.118). Catalysed by 3-dehydroshikimate dehydratase: CCG30455.
- Shikimate <=> 3-Dehydroshikimate. Shikimate + PQQ <=> 3-Dehydroshikimate + PQQH2 (R02415, EC 1.1.5.8). Catalysed by quinate dehydrogenase (quinone): CCG29819, CCG30380.
- Indoleglycerol phosphate <=> Indole. Indoleglycerol phosphate <=> Indole + D-Glyceraldehyde 3-phosphate (R02340, EC 4.2.1.20). Catalysed by tryptophan synthase alpha chain: CCG29649; tryptophan synthase beta chain: CCG29650.
- Indole => L-Tryptophan. L-Serine + Indole <=> L-Tryptophan + H2O (R00674, EC 4.2.1.20). Catalysed by tryptophan synthase alpha chain: CCG29649; tryptophan synthase beta chain: CCG29650.
- Quinate <=> 3-Dehydroquinate. Quinate + PQQ <=> PQQH2 + 3-Dehydroquinate (R01873, EC 1.1.5.8). Catalysed by quinate dehydrogenase (quinone): CCG29819, CCG30380.

[Compounds on the reference map, across all species]
Phosphoenolpyruvate; L-Tryptophan; L-Phenylalanine; L-Tyrosine; Anthranilate; 5-Phospho-alpha-D-ribose 1-diphosphate; Phenylpyruvate; 3,4-Dihydroxybenzoate; Chorismate; Prephenate; D-Erythrose 4-phosphate; Quinate; D-Fructose 1,6-bisphosphate; L-Aspartate 4-semialdehyde; Indole; Shikimate; 3-Hydroxybenzoate; L-Arogenate; 3-Dehydroquinate; D-Fructose 1-phosphate; 3-(4-Hydroxyphenyl)pyruvate; 5-O-(1-Carboxyvinyl)-3-phosphoshikimate; 1-(2-Carboxyphenylamino)-1-deoxy-D-ribulose 5-phosphate; 3-Dehydroshikimate; Shikimate 3-phosphate; Indoleglycerol phosphate; N-(5-Phospho-D-ribosyl)anthranilate; 2-Dehydro-3-deoxy-D-arabino-heptonate 7-phosphate; 6-Deoxy-5-ketofructose 1-phosphate; 2-Amino-3,7-dideoxy-D-threo-hept-6-ulosonic acid; L-Homophenylalanine; 2-Oxo-4-phenylbutyric acid; 2-Benzylmalic acid; 3-Benzylmalic acid; (4R,5R)-4,5-Dihydroxycyclohexa-1(6),2-diene-1-carboxylate

[Modules complete in this genome]
- Shikimate pathway, phosphoenolpyruvate + erythrose-4P => chorismate (M00022)
- Tryptophan biosynthesis, chorismate => tryptophan (M00023)
- Phenylalanine biosynthesis, chorismate => phenylpyruvate => phenylalanine (M00024)
- Tyrosine biosynthesis, chorismate => HPP => tyrosine (M00025)

[Related pathways]
- Glycolysis / Gluconeogenesis; Pentose phosphate pathway; Ubiquinone and other terpenoid-quinone biosynthesis; Tyrosine metabolism; Phenylalanine metabolism; Benzoate degradation; Tryptophan metabolism; Carbon fixation by Calvin cycle; Folate biosynthesis; Biosynthesis of siderophore group nonribosomal peptides
